A KEGG organism pathway
Organism: Cellvibrio sp. KY-GH-1 (Prokaryotes > Bacteria > other Gammaproteobacteria > Cellvibrio)
Derived from the reference map by orthology, which does not show that the pathway is active here.

[Reactions]
  3-Hydroxy-3-(4-methylpent-3-en-1-yl)glutaryl-CoA => 7-Methyl-3-oxo-6-octenoyl-CoA. 3-Hydroxy-3-(4-methylpent-3-en-1-yl)glutaryl-CoA <=> 7-Methyl-3-oxo-6-octenoyl-CoA + Acetate (R08090, EC 4.1.3.4). Catalysed by hydroxymethylglutaryl-CoA lyase: D0C16_21520.
  7-Methyl-3-oxo-6-octenoyl-CoA => 5-Methylhex-4-enoyl-CoA. 7-Methyl-3-oxo-6-octenoyl-CoA + CoA <=> 5-Methylhex-4-enoyl-CoA + Acetyl-CoA (R08091, EC 2.3.1.16). Catalysed by acetyl-CoA acyltransferase: fadA (D0C16_02590), D0C16_12895.
  (2E)-5-Methylhexa-2,4-dienoyl-CoA => 3-Hydroxy-5-methylhex-4-enoyl-CoA. (2E)-5-Methylhexa-2,4-dienoyl-CoA + H2O <=> 3-Hydroxy-5-methylhex-4-enoyl-CoA (R08093, EC 4.2.1.17). Catalysed by 3-hydroxyacyl-CoA dehydrogenase / enoyl-CoA hydratase / 3-hydroxybutyryl-CoA epimerase / enoyl-CoA isomerase: fadB (D0C16_02585).
  3-Hydroxy-5-methylhex-4-enoyl-CoA => 5-Methyl-3-oxo-4-hexenoyl-CoA. 3-Hydroxy-5-methylhex-4-enoyl-CoA + NAD+ <=> 5-Methyl-3-oxo-4-hexenoyl-CoA + NADH + H+ (R08094, EC 1.1.1.35). Catalysed by 3-hydroxyacyl-CoA dehydrogenase / enoyl-CoA hydratase / 3-hydroxybutyryl-CoA epimerase / enoyl-CoA isomerase: fadB.
  5-Methyl-3-oxo-4-hexenoyl-CoA => 3-Methylcrotonyl-CoA. 5-Methyl-3-oxo-4-hexenoyl-CoA + CoA <=> 3-Methylcrotonyl-CoA + Acetyl-CoA (R08095, EC 2.3.1.16). Catalysed by acetyl-CoA acyltransferase: fadA, D0C16_12895.
  cis-2-Methyl-5-isopropylhexa-2,5-dienoyl-CoA => 3-Hydroxy-2,6-dimethyl-5-methylene-heptanoyl-CoA. cis-2-Methyl-5-isopropylhexa-2,5-dienoyl-CoA + H2O <=> 3-Hydroxy-2,6-dimethyl-5-methylene-heptanoyl-CoA (R06411, EC 4.2.1.17). Catalysed by 3-hydroxyacyl-CoA dehydrogenase / enoyl-CoA hydratase / 3-hydroxybutyryl-CoA epimerase / enoyl-CoA isomerase: fadB.
  trans-2-Methyl-5-isopropylhexa-2,5-dienoyl-CoA => 3-Hydroxy-2,6-dimethyl-5-methylene-heptanoyl-CoA. trans-2-Methyl-5-isopropylhexa-2,5-dienoyl-CoA + H2O <=> 3-Hydroxy-2,6-dimethyl-5-methylene-heptanoyl-CoA (R06412, EC 4.2.1.17). Catalysed by 3-hydroxyacyl-CoA dehydrogenase / enoyl-CoA hydratase / 3-hydroxybutyryl-CoA epimerase / enoyl-CoA isomerase: fadB.

Name of this pathway: Pinene, camphor and geraniol degradation - Cellvibrio sp. KY-GH-1
KEGG pathway ceg00907
Class: Metabolism > Metabolism of terpenoids and polyketides
